Folate metabolism in Escherichia coli str K 12 substr MDS42
Subsystem of AGORA2 Escherichia coli str K 12 substr MDS42, a genome-scale metabolic model of Escherichia coli str K 12 substr MDS42, version 2.01. It holds 24 reactions and 19 genes.

reaction | equation | compartment | EC | gene rule | PMID
ADCS: 4-amino-4-deoxychorismate synthase | chorismate + L-glutamine → 4-amino-4-deoxychorismate + L-glutamate | cytosol | 2.6.1.85 | 1110693.3.1482_22.peg or 1110693.3.2789_21.peg | -
ADCL: 4-aminobenzoate synthase | 4-amino-4-deoxychorismate → 4-Aminobenzoate + proton + Pyruvate | cytosol | 4.1.3.38 | 1110693.3.919.peg | -
DHPS: dihydropteroate synthase | 2-Amino-4-hydroxy-6-hydroxymethyl-7,8-dihydropteridine + 4-Aminobenzoate → Dihydropteroate + Water | cytosol | 2.5.1.15 | ECMDS42_RS13535 | -
DHFS: dihydrofolate synthase | ATP + Dihydropteroate + L-glutamate → ADP + 7,8-Dihydrofolate + proton + hydrogenphosphate | cytosol | 6.3.2.12 | 1110693.3.1874_11_19.peg | -
DHFOR2: dihydrofolate reductase | 7,8-Dihydrofolate + Nicotinamide adenine dinucleotide phosphate ⇌ Folate + Nicotinamide adenine dinucleotide phosphate - reduced | cytosol | 1.5.1.3 | ECMDS42_RS06565 or ECMDS42_RS00220 | -
DHFR: Dihydrofolate Reductase | 7,8-Dihydrofolate + proton + Nicotinamide adenine dinucleotide phosphate - reduced ⇌ Nicotinamide adenine dinucleotide phosphate + 5,6,7,8-Tetrahydrofolate | cytosol | 1.5.1.3 | 1110693.3.40_12.peg | -
FPGS_tm: TetrahydrofolateL-glutamate gamma-ligase (ADP-forming) | ATP + L-glutamate + 5,6,7,8-Tetrahydrofolate → ADP + proton + hydrogenphosphate + Tetrahydrofolyl-[Glu](2) | cytosol | 6.3.2.17 | 1110693.3.1874_11_19.peg | -
FOLD3: dihydropteroate synthase | 2-Amino-4-hydroxy-6-hydroxymethyl-7,8-dihydropteridine diphosphate + 4-Aminobenzoate → Dihydropteroate + Diphosphate | cytosol | 2.5.1.15 | 1110693.3.2633.peg | -
FPGS7: Folylpolyglutamate Synthetase (10Fthf) | 10-Formyltetrahydrofolate + ATP + 4 L-glutamate → 10-formyltetrahydrofolate-[Glu](5) + ADP + 3 Water + proton + hydrogenphosphate | cytosol | 6.3.2.17 | ECMDS42_RS09665 and ECMDS42_RS09665 | -
AKP1: alkaline phosphatase (Dihydroneopterin) | 7,8-dihydroneopterin 3-triphosphate(4-) + 3 Water → Dihydroneopterin + 2 proton + 3 hydrogenphosphate | cytosol | 3.1.3.1 | ECMDS42_RS01460 | -
DHNPA: dihydroneopterin aldolase | Dihydroneopterin → 2-Amino-4-hydroxy-6-hydroxymethyl-7,8-dihydropteridine + glycolaldehyde | cytosol | 4.1.2.25 | 1110693.3.2516_7.peg | -
HPPK: 2-amino-4-hydroxy-6-hydroxymethyldihydropteridine diphosphokinase | 2-Amino-4-hydroxy-6-hydroxymethyl-7,8-dihydropteridine + ATP → 2-Amino-4-hydroxy-6-hydroxymethyl-7,8-dihydropteridine diphosphate + AMP + proton | cytosol | 2.7.6.3 | 1110693.3.135.peg | -
DAPMDH: Meso-diaminopimelate D-dehydrogenase | meso-2,6-Diaminoheptanedioate + Water + Nicotinamide adenine dinucleotide phosphate ⇌ proton + L-2-Amino-6-oxopimelate + Nicotinamide adenine dinucleotide phosphate - reduced + Ammonium | cytosol | 1.4.1.16 | 1110693.3.2335.peg | -
DNTPPA: Dihydroneopterin triphosphate pyrophosphatase | 7,8-dihydroneopterin 3-triphosphate(4-) + Water → Dihydroneopterin monophosphate + proton + Diphosphate | cytosol | 3.6.1.- | - | -
DNMPPA: Dihydroneopterin monophosphate dephosphorylase | Dihydroneopterin monophosphate + Water → Dihydroneopterin + hydrogenphosphate | cytosol | 3.6.1.- | - | -
FTHFCL: 5-Formethyltetrahydrofolate Cyclo-Ligase | 5-formyltetrahydrofolate(2-) + ATP → ADP + 5,10-Methenyltetrahydrofolate + hydrogenphosphate | cytosol | 6.3.3.2 | ECMDS42_RS12345 | -
MTHFC: Methenyltetrahydrofolate Cyclohydrolase | Water + 5,10-Methenyltetrahydrofolate ⇌ 10-Formyltetrahydrofolate + proton | cytosol | 3.5.4.9 | ECMDS42_RS02165 and ECMDS42_RS02165 | -
FTHFD: formyltetrahydrofolate deformylase | 10-Formyltetrahydrofolate + Water → Formate + proton + 5,6,7,8-Tetrahydrofolate | cytosol | 3.5.1.10 | ECMDS42_RS05270 | -
MTHFD: Methylenetetrahydrofolate Dehydrogenase (NADP) | 5,10-Methylenetetrahydrofolate + Nicotinamide adenine dinucleotide phosphate ⇌ 5,10-Methenyltetrahydrofolate + Nicotinamide adenine dinucleotide phosphate - reduced | cytosol | 1.5.1.5 | ECMDS42_RS02165 and ECMDS42_RS02165 | -
METFR: methylenetetrahydrofolate reductase NADPH2 | 5-Methyltetrahydrofolate + Nicotinamide adenine dinucleotide phosphate ⇌ 2 proton + 5,10-Methylenetetrahydrofolate + Nicotinamide adenine dinucleotide phosphate - reduced | cytosol | 1.5.1.20 | ECMDS42_RS17315 | -
r0120: GTP 7, 8-8, 9-Dihydrolase | GTP + Water → Formamidopyrimidine nucleoside triphosphate | cytosol | 3.5.4.16 | ECMDS42_RS08820 | -
r0775: Formamidopyrimidine Nucleoside Triphosphate 7, 8-8, 9-Dihydrolase | Formamidopyrimidine nucleoside triphosphate + Water → 2,5-Diaminopyrimidine nucleoside triphosphate + Formate + proton | cytosol | 3.5.4.16 | ECMDS42_RS08820 | -
r0777: GTP 7, 8-8, 9-Dihydrolase | 2,5-Diaminopyrimidine nucleoside triphosphate → 2,5-Diamino-6-(5-triphosphoryl-3,4-trihydroxy-2-oxopentyl)- amino-4-oxopyrimidine | cytosol | 3.5.4.16 | ECMDS42_RS08820 | -
r0708: 2-Amino-4-Hydroxy-6- (Erythro-1, 2, 3-Trihydroxypropyl) Dihydropteridine Triphosphate 7, 8-8, 9-Dihydrolase | 7,8-dihydroneopterin 3-triphosphate(4-) + Water → 2,5-Diamino-6-(5-triphosphoryl-3,4-trihydroxy-2-oxopentyl)- amino-4-oxopyrimidine | cytosol | 3.5.4.16 | ECMDS42_RS08820 | -

Genes: 1110693.3.919.peg, 1110693.3.1482_22.peg, 1110693.3.2789_21.peg, ECMDS42_RS01460, 1110693.3.2335.peg, ECMDS42_RS06565, ECMDS42_RS00220, 1110693.3.40_12.peg, 1110693.3.1874_11_19.peg, 1110693.3.2516_7.peg, ECMDS42_RS13535, 1110693.3.2633.peg, ECMDS42_RS09665, ECMDS42_RS12345, ECMDS42_RS05270, 1110693.3.135.peg, ECMDS42_RS17315, ECMDS42_RS02165, ECMDS42_RS08820